One subsystem of 38323.36 (emmamglass/PATHGENN), a genome-scale metabolic model of Bartonella henselae: 4 reactions and 1 gene.
The model file names no subsystems; reactions are grouped by the subsystem or pathway that their identifiers have in BiGG, VMH, KEGG or MetaCyc, so a group may be only a fragment of its pathway.
The model names genes by KEGG entries, such as hoh:Hoch_5279. These are probably homologs, not this organism's own genes.

1. rxn03603, EC 1.14.12.-
   Toluate + NADPH + O2 + H+ → 4-Methylcyclohexa-3,5-diene-1,2-cis-diol-1-carboxylic acid + NADP  (cytosol)
   Genes: hoh:Hoch_5279

2. rxn03728, EC 1.14.12.-
   o-Toluate + NADH + O2 + H+ → 1,2-Dihydroxy-6-methylcyclohexa-3,5-dienecarboxylate + NAD  (cytosol)
   Genes: hoh:Hoch_5279

3. benzoate 1,2-dioxygenase, EC 1.14.12.-
   NADH + O2 + H+ + Toluate → 4-Methylcyclohexa-3,5-diene-1,2-cis-diol-1-carboxylic acid + NAD  (cytosol)
   Genes: hoh:Hoch_5279

4. benzoate 1,2-dioxygenase, EC 1.14.12.-
   m-toluate + NADH + O2 + H+ → 1,2-Dihydroxy-3-methylcyclohexa-3,5-dienecarboxylate + NAD  (cytosol)
   Genes: hoh:Hoch_5279

Subsystem: Xylene degradation